# Cationic antimicrobial peptide (CAMP) resistance - Microbulbifer sp. A4B17
KEGG pathway mii01503
Organism: Microbulbifer sp. A4B17 (Prokaryotes > Bacteria > other Gammaproteobacteria > Microbulbifer)
Projected from a reference pathway through KEGG orthologs, so not all of it need apply to this organism.
Class: Human Diseases > Drug resistance: antimicrobial

Interactions and regulation (reference wiring, genes placed by orthology)
  Key: -> activation, -| inhibition, => induced expression, =| repressed expression, --- binding, -+- dissociation, ..> indirect effect, -/- lost interaction, ... state change.
  C18G peptide -> BTJ40_07285 [phoQ]
  BTJ40_07285 [phoQ] -> BTJ40_07280 [phoP]
  BTJ40_15995 [cpxA] -> BTJ40_11625 [cpxR]/BTJ40_15990 [cpxR]
  BTJ40_11625 [cpxR]/BTJ40_15990 [cpxR] => BTJ40_01400 [amiABC]; BTJ40_15460 [degP]/BTJ40_18945 [degP]; BTJ40_00335 [dsbA]; BTJ40_16045 [PPIA]
  BTJ40_02085 [acrA] group (BTJ40_02085 [acrA], BTJ40_03055 [acrA], BTJ40_06065 [acrA], BTJ40_11855 [acrA]) --- BTJ40_02080 [acrB] group (BTJ40_02080 [acrB], BTJ40_03060 [acrB], BTJ40_06070 [acrB], BTJ40_11850 [acrB])
  the complex of BTJ40_02085 [acrA] group + BTJ40_02080 [acrB] group --- BTJ40_13465 [tolC]/BTJ40_19985 [tolC]
  BTJ40_15830 [lpxA] -> KDO2-lipid A

Genes
  BTJ40_07285: histidine kinase [K07637; EC 2.7.13.3]
  BTJ40_07280: DNA-binding response regulator [K07660]
  BTJ40_15995: two-component sensor histidine kinase [K07640; EC 2.7.13.3]
  BTJ40_11625: DNA-binding response regulator [K07662]
  BTJ40_15990: DNA-binding response regulator [K07662]
  BTJ40_01400: N-acetylmuramoyl-L-alanine amidase [K01448; EC 3.5.1.28]
  BTJ40_15460: serine peptidase [K04771; EC 3.4.21.107]
  BTJ40_18945: serine protease [K04771; EC 3.4.21.107]
  BTJ40_00335: disulfide bond formation protein DsbA [K03673; EC 1.8.4.15]
  BTJ40_16045: peptidylprolyl isomerase [K03767; EC 5.2.1.8]
  BTJ40_02085: hypothetical protein [K03585]
  BTJ40_03055: efflux transporter periplasmic adaptor subunit [K03585]
  BTJ40_06065: efflux transporter periplasmic adaptor subunit [K03585]
  BTJ40_11855: efflux transporter periplasmic adaptor subunit [K03585]
  BTJ40_02080: AcrB/AcrD/AcrF family protein [K18138]
  BTJ40_03060: multidrug efflux protein [K18138]
  BTJ40_06070: hydrophobe/amphiphile efflux-1 family RND transporter [K18138]
  BTJ40_11850: hydrophobe/amphiphile efflux-1 family RND transporter [K18138]
  BTJ40_13465: hypothetical protein [K12340]
  BTJ40_19985: outer membrane channel protein TolC [K12340]
  BTJ40_15830: acyl-[acyl-carrier-protein]--UDP-N-acetylglucosamine O-acyltransferase [K00677; EC 2.3.1.129]
